Path2Models BMID000000141205: Benzoxazinoid biosynthesis
Organism: Sulfolobus islandicus (strain L.S.2.15 / Lassen #1)
1 reaction and 4 genes.
The model assigns no subsystems; reactions are grouped by the KEGG pathway of their KEGG reaction, so a group may be only a fragment of its pathway. Arrows are two-way because the pipeline did not curate directions.

1. (1S,2R)-1-C-(indol-3-yl)glycerol 3-phosphate D-glyceraldehyde-3-phosphate-lyase (MNXR5141_i), EC 4.1.2.8, 4.2.1.20
   indole + D-glyceraldehyde 3-phosphate <-> (1S,2R)-1-C-(indol-3-yl)glycerol 3-phosphate(2-)  (intracellular)
   Genes: trpA or MetaCyc_GHOW_1220_MONOMER or MetaCyc_GHOW_1463_MONOMER or MetaCyc_GHOW_1464_MONOMER